One subsystem of Model Exported from COBRA Toolbox (CarolinSchulte/bacteroid-metabolism), a genome-scale metabolic model of an organism or community that the file does not name: 4 reactions and 3 genes.

1. pyrophosphatase, EC 3.6.1.1
   H2O + PPi -> 2 Phosphate + H+  (cytosol_0)
   Genes: RL_RS23210
   Note: Ppa identified in bacteroid proteome, gene essential for growth on complete media according to Wheatley et al. 2020

2. polyphosphate kinase - reaction 1, EC 2.7.4.1
   ATP + PPi <-> ADP + H+ + Triphosphate  (cytosol_0)
   Genes: RL_RS08285
   Note: Ppk identified in bacteroid proteome

3. exopolyphosphatase, EC 3.6.1.25
   H2O + Triphosphate -> Phosphate + PPi  (cytosol_0)
   Genes: RL_RS08290
   Note: ppx essential for symbiosis formation according to Wheatley et al. 2020

4. polyphosphate kinase - reaction 2, EC 2.7.4.1
   ATP + Phosphate -> ADP + PPi  (cytosol_0)
   Genes: RL_RS08285
   Note: Ppk identified in bacteroid proteome

Subsystem: Polyphosphate